Folate transport and metabolism - Actinobacillus pleuropneumoniae AP76 (serotype 7)
KEGG pathway apa04981
Organism: Actinobacillus pleuropneumoniae AP76 (serotype 7) (Prokaryotes > Bacteria > other Gammaproteobacteria > Actinobacillus)
Genes are placed on KEGG's reference pathway by orthology. The organism may not use every step.
Class: Organismal Systems > Digestive system

Genes
* folA (APP7_0942): dihydrofolate reductase [K00287; EC 1.5.1.3]
* thyA (APP7_0115): thymidylate synthase [K00560; EC 2.1.1.45]
* glyA (APP7_0213): glycine/serine hydroxymethyltransferase [K00600; EC 2.1.2.1]
* APP7_0109: hypothetical protein [K01934; EC 6.3.3.2]
